C_ramosum (cdanielmachado/carveme_paper): Pyruvate metabolism
Organism: an organism or community that the file does not name
7 reactions and 13 genes.
The model file names no subsystems; reactions are grouped by the subsystem or pathway that their identifiers have in BiGG, VMH, KEGG or MetaCyc, so a group may be only a fragment of its pathway.

reaction | equation | compartment | EC | gene rule | PMID
Acetaldehyde dehydrogenase (acetylating) | Acetaldehyde + Coenzyme A + Nicotinamide adenine dinucleotide <-> Acetyl-CoA + H+ + Nicotinamide adenine dinucleotide - reduced | cytosol | 1.2.1.10 | EDS18611_1 | -
Acetate kinase | Acetate + ATP <-> Acetyl phosphate + ADP | cytosol | 2.7.2.15 | EDS17369_1 or EDS17627_1 | -
D-lactate dehydrogenase | D-Lactate + Nicotinamide adenine dinucleotide <-> H+ + Nicotinamide adenine dinucleotide - reduced + Pyruvate | cytosol | 1.1.1.28 | EDS18263_1 | -
Pyruvate formate lyase | Coenzyme A + Pyruvate -> Acetyl-CoA + Formate | cytosol | 2.3.1.54 | EDS20200_1 or (EDS18913_1 and EDS18914_1) or (EDS20150_1 and EDS20151_1) or (EDS20199_1 and EDS20200_1) | -
Sodium transport out via ABC system | ATP [cytosol] + H2O [cytosol] + Sodium [cytosol] -> ADP [cytosol] + H+ [cytosol] + Phosphate [cytosol] + Sodium [extracellular space] | several | 3.6.3.15, 3.6.3.7 | EDS18244_1 and EDS18245_1 | -
Oxaloacetate decarboxylase | H+ + Oxaloacetate -> CO2 + Pyruvate | cytosol | 4.1.1.3 | EDS17402_1 | -
Oxaloacetate decarboxylase sodium pump | H+ [cytosol] + 2 Sodium [cytosol] + Oxaloacetate [cytosol] -> CO2 [cytosol] + Pyruvate [cytosol] + 2 Sodium [periplasm] | several | - | - | -

Genes: EDS18611_1, EDS17369_1, EDS17627_1, EDS18263_1, EDS18244_1, EDS18245_1, EDS17402_1, EDS20200_1, EDS18913_1, EDS18914_1, EDS20150_1, EDS20151_1, EDS20199_1